Cell Envelope Biosynthesis in Bacteroides thetaiotaomicron VPI-5482 (part 1 of 4)
Subsystem of modelJoint_HS_ALL_c400 (opencobra/cobratoolbox), a genome-scale metabolic model of Bacteroides thetaiotaomicron VPI-5482. It holds 891 reactions and 362 genes.

1. D-alanine--D-alanine ligase (BTALAALA)
   BTatp + 2 BTala-D → BTh + BTpi + BTadp + BTalaala  (cytosol)
   Genes: BT_3713

2. UDP-N-acetylmuramoyl-L-alanyl-D-glutamyl-meso-2,6-diaminopimeloyl-D-alanyl-D-alanine synthetase (BTUGMDDS)
   BTatp + BTalaala + BTugmd → BTh + BTpi + BTadp + BTugmda  (cytosol)
   Genes: BT_3644 or BT_4101

3. 3-oxoacyl-[acyl-carrier-protein] reductase (n-C10:0) (BT3OAR100)
   BTh + BTnadph + BT3odecACP ⇌ BTnadp + BT3hdecACP  (cytosol)
   Genes: BT_0972 or BT_2380

4. 3-hydroxyacyl-[acyl-carrier-protein] dehydratase (n-C10:0) (BT3HAD100)
   BT3hdecACP → BTh2o + BTtdec2eACP  (cytosol)
   Genes: BT_4206

5. N-acetylmuramoyl-L-alanine amidase (BTAMAA)
   BTh2o + BTacmama → BTala-L + BTacmam  (cytosol)
   Genes: BT_1991 or BT_2027 or BT_2141 or BT_3200 or BT_4736 or BT_0706 or BT_1168 or BT_1519 or BT_1641 or BT_1706 or BT_4031

6. UDP-N-acetylmuramoyl-L-alanine synthetase (BTUAMAS)
   BTala-L + BTatp + BTuamr → BTh + BTpi + BTadp + BTuama  (cytosol)
   Genes: BT_3447

7. 10-methyl-3-oxo-undecanoyl-ACPNADP+ oxidoreductase (BT3OAR10M11)
   BTh + BTnadph + BT10m3oundecACP ⇌ BTnadp + BT10m3hundecACP  (cytosol)
   Genes: BT_0972 or BT_2380

8. 10-methyl-3-hydroxy-undecanoyl-ACP hydro-lyase (BT3HAD10M11)
   BT10m3hundecACP → BTh2o + BT10mtundec2eACP  (cytosol)
   Genes: BT_4206

9. 10-methyl-trans-undec-2-enoyl-ACPNAD+ oxidoreductase (A-specific) (BTEAR10M11x)
   BTh + BT10mtundec2eACP + BTnadh → BT10mundecACP + BTnad  (cytosol)
   Genes: BT_4188

10. 10-methyl-undecanoyl-ACPmalonyl-[acyl-carrier-protein] C-acyltransferase (decarboxylating) (BT3OAS10M11)
   BTh + BTmalACP + BT10mundecACP → BTACP + BT12m3otridecACP + BTco2  (cytosol)
   Genes: (BT_0122 and BT_3358) or (BT_3358 and BT_3834)

11. 12-methyl-3-oxo-tridecanoyl-ACPNADP+ oxidoreductase (BT3OAR12M13)
   BTh + BTnadph + BT12m3otridecACP ⇌ BTnadp + BT12m3htridecACP  (cytosol)
   Genes: BT_0972 or BT_2380

12. 12-methyl-3-hydroxy-tridecanoyl-ACP hydro-lyase (BT3HAD12M13)
   BT12m3htridecACP → BTh2o + BT12mttritec2eACP  (cytosol)
   Genes: BT_4206

13. 12-methyl-trans-tridec-2-enoyl-ACPNAD+ oxidoreductase (A-specific) (BTEAR12M13x)
   BTh + BT12mttritec2eACP + BTnadh → BT12mtridecACP + BTnad  (cytosol)
   Genes: BT_4188

14. 12-methyl-tridecanoyl-ACPmalonyl-[acyl-carrier-protein] C-acyltransferase (decarboxylating) (BT3OAS12M13)
   BTh + BTmalACP + BT12mtridecACP → BTACP + BT14m3opentdecACP + BTco2  (cytosol)
   Genes: (BT_0122 and BT_3358) or (BT_3358 and BT_3834)

15. 14-methyl-3-oxo-pentadecanoyl-ACPNADP+ oxidoreductase (BT3OAR14M15)
   BTh + BTnadph + BT14m3opentdecACP ⇌ BTnadp + BT14m3hpentdecACP  (cytosol)
   Genes: BT_0972 or BT_2380

16. 14-methyl-3-hydroxy-pentadecanoyl-ACP hydro-lyase (BT3HAD14M15)
   BT14m3hpentdecACP → BTh2o + BT14mtpentdec2eACP  (cytosol)
   Genes: BT_4206

17. 14-methyl-trans-pentadec-2-enoyl-ACPNAD+ oxidoreductase (A-specific) (BTEAR14M15x)
   BTh + BT14mtpentdec2eACP + BTnadh → BTnad + BT14mpentdecACP  (cytosol)
   Genes: BT_4188

18. undecaprenyl-diphosphatase (BTUDCPDP)
   BTh2o + BTudcpdp → BTh + BTpi + BTudcpp  (cytosol)
   Genes: BT_3212

19. 10-methyl-3-oxo-dodecanoyl-ACPNADP+ oxidoreductase (BT3OAR10M12)
   BTh + BTnadph + BT10m3oddcaACP ⇌ BTnadp + BT10m3hddcaACP  (cytosol)
   Genes: BT_0972 or BT_2380

20. 10-methyl-3-hydroxy-dodecanoyl-ACP hydro-lyase (BT3HAD10M12)
   BT10m3hddcaACP → BTh2o + BT10mtddec2eACP  (cytosol)
   Genes: BT_4206

21. 10-methyl-trans-dodec-2-enoyl-ACPNAD+ oxidoreductase (A-specific) (BTEAR10M12x)
   BTh + BT10mtddec2eACP + BTnadh → BT10mddcaACP + BTnad  (cytosol)
   Genes: BT_4188

22. 10-methyl-dodecanoyl-ACPmalonyl-[acyl-carrier-protein] C-acyltransferase (decarboxylating) (BT3OAS10M12)
   BTh + BTmalACP + BT10mddcaACP → BTACP + BT12m3omyrsACP + BTco2  (cytosol)
   Genes: (BT_0122 and BT_3358) or (BT_3358 and BT_3834)

23. 12-methyl-3-oxo-tetra-decanoyl-ACPNADP+ oxidoreductase (BT3OAR12M14)
   BTh + BTnadph + BT12m3omyrsACP ⇌ BTnadp + BT12m3hmyrsACP  (cytosol)
   Genes: BT_0972 or BT_2380

24. 12-methyl-3-hydroxy-tetra-decanoyl-ACP hydro-lyase (BT3HAD12M14)
   BT12m3hmyrsACP → BTh2o + BT12mtmrs2eACP  (cytosol)
   Genes: BT_4206

25. 12-methyl-trans-tetra-dec-2-enoyl-ACPNAD+ oxidoreductase (A-specific) (BTEAR12M14x)
   BTh + BT12mtmrs2eACP + BTnadh → BT12mmyrsACP + BTnad  (cytosol)
   Genes: BT_4188

26. 12-methyl-tetra-decanoyl-ACPmalonyl-[acyl-carrier-protein] C-acyltransferase (decarboxylating) (BT3OAS12M14)
   BTh + BTmalACP + BT12mmyrsACP → BTACP + BT14m3opalmACP + BTco2  (cytosol)
   Genes: (BT_0122 and BT_3358) or (BT_3358 and BT_3834)

27. 14-methyl-3-oxo-hexa-decanoyl-ACPNADP+ oxidoreductase (BT3OAR14M16)
   BTh + BTnadph + BT14m3opalmACP ⇌ BTnadp + BT14m3hpalmACP  (cytosol)
   Genes: BT_0972 or BT_2380

28. 14-methyl-3-hydroxy-hexa-decanoyl-ACP hydro-lyase (BT3HAD14M16)
   BT14m3hpalmACP → BTh2o + BT14mtpalm2eACP  (cytosol)
   Genes: BT_4206

29. 14-methyl-trans-hexa-dec-2-enoyl-ACPNAD+ oxidoreductase (A-specific) (BTEAR14M16x)
   BTh + BT14mtpalm2eACP + BTnadh → BTnad + BT14mpalmACP  (cytosol)
   Genes: BT_4188

30. 11-methyl-3-oxo-dodecanoyl-ACPNADP+ oxidoreductase (BT3OAR11M12)
   BTh + BTnadph + BT11m3oddcaACP ⇌ BTnadp + BT11m3hddcaACP  (cytosol)
   Genes: BT_0972 or BT_2380

31. 11-methyl-3-hydroxy-dodecanoyl-ACP hydro-lyase (BT3HAD11M12)
   BT11m3hddcaACP → BTh2o + BT11mtddec2eACP  (cytosol)
   Genes: BT_4206

32. 11-methyl-trans-dodec-2-enoyl-ACPNAD+ oxidoreductase (A-specific) (BTEAR11M12x)
   BTh + BT11mtddec2eACP + BTnadh → BT11mddcaACP + BTnad  (cytosol)
   Genes: BT_4188

33. 11-methyl-dodecanoyl-ACPmalonyl-[acyl-carrier-protein] C-acyltransferase (decarboxylating) (BT3OAS11M12)
   BTh + BTmalACP + BT11mddcaACP → BTACP + BT13m3omyrsACP + BTco2  (cytosol)
   Genes: (BT_0122 and BT_3358) or (BT_3358 and BT_3834)

34. 13-methyl-3-oxo-tetra-decanoyl-ACPNADP+ oxidoreductase (BT3OAR13M14)
   BTh + BTnadph + BT13m3omyrsACP ⇌ BTnadp + BT13m3hmyrsACP  (cytosol)
   Genes: BT_0972 or BT_2380

35. 13-methyl-3-hydroxy-tetra-decanoyl-ACP hydro-lyase (BT3HAD13M14)
   BT13m3hmyrsACP → BTh2o + BT13mtmrs2eACP  (cytosol)
   Genes: BT_4206

36. 13-methyl-trans-tetra-dec-2-enoyl-ACPNAD+ oxidoreductase (A-specific) (BTEAR13M14x)
   BTh + BT13mtmrs2eACP + BTnadh → BT13mmyrsACP + BTnad  (cytosol)
   Genes: BT_4188

37. 13-methyl-tetra-decanoyl-ACPmalonyl-[acyl-carrier-protein] C-acyltransferase (decarboxylating) (BT3OAS13M14)
   BTh + BTmalACP + BT13mmyrsACP → BTACP + BT15m3opalmACP + BTco2  (cytosol)
   Genes: (BT_0122 and BT_3358) or (BT_3358 and BT_3834)

38. 15-methyl-3-oxo-hexa-decanoyl-ACPNADP+ oxidoreductase (BT3OAR15M16)
   BTh + BTnadph + BT15m3opalmACP ⇌ BTnadp + BT15m3hpalmACP  (cytosol)
   Genes: BT_0972 or BT_2380

39. 15-methyl-3-hydroxy-hexa-decanoyl-ACP hydro-lyase (BT3HAD15M16)
   BT15m3hpalmACP → BTh2o + BT15mtpalm2eACP  (cytosol)
   Genes: BT_4206

40. 15-methyl-trans-hexa-dec-2-enoyl-ACPNAD+ oxidoreductase (A-specific) (BTEAR15M16x)
   BTh + BT15mtpalm2eACP + BTnadh → BTnad + BT15mpalmACP  (cytosol)
   Genes: BT_4188

41. 3-oxoacyl-[acyl-carrier-protein] reductase (n-C12:0) (BT3OAR120)
   BTh + BTnadph + BT3oddecACP ⇌ BTnadp + BT3hddecACP  (cytosol)
   Genes: BT_0972 or BT_2380

42. 3-hydroxyacyl-[acyl-carrier-protein] dehydratase (n-C12:0) (BT3HAD120)
   BT3hddecACP → BTh2o + BTtddec2eACP  (cytosol)
   Genes: BT_4206

43. enoyl-[acyl-carrier-protein] reductase (NADH) (n-C12:0) (BTEAR120x)
   BTh + BTtddec2eACP + BTnadh → BTddcaACP + BTnad  (cytosol)
   Genes: BT_4188

44. 3-oxoacyl-[acyl-carrier-protein] synthase (n-C14:0) (BT3OAS140)
   BTh + BTmalACP + BTddcaACP → BTACP + BT3omrsACP + BTco2  (cytosol)
   Genes: (BT_0122 and BT_3358) or (BT_3358 and BT_3834)

45. 3-oxoacyl-[acyl-carrier-protein] reductase (n-C14:0) (BT3OAR140)
   BTh + BTnadph + BT3omrsACP ⇌ BTnadp + BT3hmrsACP  (cytosol)
   Genes: BT_0972 or BT_2380

46. 3-hydroxyacyl-[acyl-carrier-protein] dehydratase (n-C14:0) (BT3HAD140)
   BT3hmrsACP → BTh2o + BTtmrs2eACP  (cytosol)
   Genes: BT_4206

47. enoyl-[acyl-carrier-protein] reductase (NADH) (n-C14:0) (BTEAR140x)
   BTh + BTtmrs2eACP + BTnadh → BTmyrsACP + BTnad  (cytosol)
   Genes: BT_4188

48. 3-oxoacyl-[acyl-carrier-protein] synthase (n-C16:0) (BT3OAS160)
   BTh + BTmalACP + BTmyrsACP → BTACP + BT3opalmACP + BTco2  (cytosol)
   Genes: (BT_0122 and BT_3358) or (BT_3358 and BT_3834)

49. 3-oxoacyl-[acyl-carrier-protein] reductase (n-C16:0) (BT3OAR160)
   BTh + BTnadph + BT3opalmACP ⇌ BTnadp + BT3hpalmACP  (cytosol)
   Genes: BT_0972 or BT_2380

50. 3-hydroxyacyl-[acyl-carrier-protein] dehydratase (n-C16:0) (BT3HAD160)
   BT3hpalmACP → BTh2o + BTtpalm2eACP  (cytosol)
   Genes: BT_4206

51. enoyl-[acyl-carrier-protein] reductase (NADH) (n-C16:0) (BTEAR160x)
   BTh + BTtpalm2eACP + BTnadh → BTpalmACP + BTnad  (cytosol)
   Genes: BT_4188

52. 3-oxoacyl-[acyl-carrier-protein] synthase (n-C18:0) (BT3OAS180)
   BTh + BTmalACP + BTpalmACP → BTACP + BT3ooctdACP + BTco2  (cytosol)
   Genes: (BT_0122 and BT_3358) or (BT_3358 and BT_3834)

53. 3-oxoacyl-[acyl-carrier-protein] reductase (n-C18:0) (BT3OAR180)
   BTh + BTnadph + BT3ooctdACP ⇌ BTnadp + BT3hoctaACP  (cytosol)
   Genes: BT_0972 or BT_2380

54. 3-hydroxyacyl-[acyl-carrier-protein] dehydratase (n-C18:0) (BT3HAD180)
   BT3hoctaACP → BTh2o + BTtoctd2eACP  (cytosol)
   Genes: BT_4206

55. enoyl-[acyl-carrier-protein] reductase (NADH) (n-C18:0) (BTEAR180x)
   BTh + BTtoctd2eACP + BTnadh → BTnad + BTocdcaACP  (cytosol)
   Genes: BT_4188

56. 3-oxoacyl-[acyl-carrier-protein] reductase (n-C4:0) (BT3OAR40)
   BTh + BTnadph + BTactACP ⇌ BTnadp + BT3haACP  (cytosol)
   Genes: BT_0972 or BT_2380

57. 3-hydroxyacyl-[acyl-carrier-protein] dehydratase (n-C4:0) (BT3HAD40)
   BT3haACP → BTh2o + BTbut2eACP  (cytosol)
   Genes: BT_4206

58. enoyl-[acyl-carrier-protein] reductase (NADH) (n-C4:0) (BTEAR40x)
   BTh + BTbut2eACP + BTnadh → BTbutACP + BTnad  (cytosol)
   Genes: BT_4188

59. 3-oxoacyl-[acyl-carrier-protein] synthase (n-C6:0) (BT3OAS60)
   BTh + BTmalACP + BTbutACP → BTACP + BT3ohexACP + BTco2  (cytosol)
   Genes: (BT_0122 and BT_3358) or (BT_3358 and BT_3834)

60. 3-oxoacyl-[acyl-carrier-protein] reductase (n-C6:0) (BT3OAR60)
   BTh + BTnadph + BT3ohexACP ⇌ BTnadp + BT3hhexACP  (cytosol)
   Genes: BT_0972 or BT_2380

61. 3-hydroxyacyl-[acyl-carrier-protein] dehydratase (n-C6:0) (BT3HAD60)
   BT3hhexACP → BTh2o + BTthex2eACP  (cytosol)
   Genes: BT_4206

62. enoyl-[acyl-carrier-protein] reductase (NADH) (n-C6:0) (BTEAR60x)
   BTh + BTthex2eACP + BTnadh → BThexACP + BTnad  (cytosol)
   Genes: BT_4188

63. 3-oxoacyl-[acyl-carrier-protein] synthase (n-C8:0) (BT3OAS80)
   BTh + BTmalACP + BThexACP → BTACP + BT3ooctACP + BTco2  (cytosol)
   Genes: (BT_0122 and BT_3358) or (BT_3358 and BT_3834)

64. 3-oxoacyl-[acyl-carrier-protein] reductase (n-C8:0) (BT3OAR80)
   BTh + BTnadph + BT3ooctACP ⇌ BTnadp + BT3hoctACP  (cytosol)
   Genes: BT_0972 or BT_2380

65. 3-hydroxyacyl-[acyl-carrier-protein] dehydratase (n-C8:0) (BT3HAD80)
   BT3hoctACP → BTh2o + BTtoct2eACP  (cytosol)
   Genes: BT_4206

66. enoyl-[acyl-carrier-protein] reductase (NADH) (n-C8:0) (BTEAR80x)
   BTh + BTtoct2eACP + BTnadh → BTocACP + BTnad  (cytosol)
   Genes: BT_4188

67. 3-oxoacyl-[acyl-carrier-protein] synthase (n-C10:0) (BT3OAS100)
   BTh + BTmalACP + BTocACP → BTACP + BT3odecACP + BTco2  (cytosol)
   Genes: (BT_0122 and BT_3358) or (BT_3358 and BT_3834)

68. 4-methyl-3-oxo-pentanoyl-ACPNADP+ oxidoreductase (BT3OAR4M5)
   BTh + BTnadph + BT4m3opentACP ⇌ BTnadp + BT4m3hpentACP  (cytosol)
   Genes: BT_0972 or BT_2380

69. 4-methyl-3-hydroxy-pentanoyl-ACP hydro-lyase (BT3HAD4M5)
   BT4m3hpentACP → BTh2o + BT4mtpent2eACP  (cytosol)
   Genes: BT_4206

70. 4-methyl-trans-pent-2-enoyl-ACPNAD+ oxidoreductase (A-specific) (BTEAR4M5x)
   BTh + BT4mtpent2eACP + BTnadh → BT4mpentACP + BTnad  (cytosol)
   Genes: BT_4188

71. 4-methyl-pentanoyl-ACPmalonyl-[acyl-carrier-protein] C-acyltransferase (decarboxylating) (BT3OAS4M5)
   BTh + BTmalACP + BT4mpentACP → BTACP + BT6m3oheptACP + BTco2  (cytosol)
   Genes: (BT_0122 and BT_3358) or (BT_3358 and BT_3834)

72. 6-methyl-3-oxo-heptanoyl-ACPNADP+ oxidoreductase (BT3OAR6M7)
   BTh + BTnadph + BT6m3oheptACP ⇌ BTnadp + BT6m3hheptACP  (cytosol)
   Genes: BT_0972 or BT_2380

73. 6-methyl-3-hydroxy-heptanoyl-ACP hydro-lyase (BT3HAD6M7)
   BT6m3hheptACP → BTh2o + BT6mthept2eACP  (cytosol)
   Genes: BT_4206

74. 6-methyl-trans-hept-2-enoyl-ACPNAD+ oxidoreductase (A-specific) (BTEAR6M7x)
   BTh + BT6mthept2eACP + BTnadh → BT6mheptACP + BTnad  (cytosol)
   Genes: BT_4188

75. 6-methyl-heptanoyl-ACPmalonyl-[acyl-carrier-protein] C-acyltransferase (decarboxylating) (BT3OAS6M7)
   BTh + BTmalACP + BT6mheptACP → BTACP + BT8m3ononACP + BTco2  (cytosol)
   Genes: (BT_0122 and BT_3358) or (BT_3358 and BT_3834)

76. 8-methyl-3-oxo-nonanoyl-ACPNADP+ oxidoreductase (BT3OAR8M9)
   BTh + BTnadph + BT8m3ononACP ⇌ BTnadp + BT8m3hnonACP  (cytosol)
   Genes: BT_0972 or BT_2380

77. 8-methyl-3-hydroxy-nonanoyl-ACP hydro-lyase (BT3HAD8M9)
   BT8m3hnonACP → BTh2o + BT8mtnon2eACP  (cytosol)
   Genes: BT_4206

78. 8-methyl-trans-non-2-enoyl-ACPNAD+ oxidoreductase (A-specific) (BTEAR8M9x)
   BTh + BT8mtnon2eACP + BTnadh → BT8mnonACP + BTnad  (cytosol)
   Genes: BT_4188

79. 8-methyl-nonanoyl-ACPmalonyl-[acyl-carrier-protein] C-acyltransferase (decarboxylating) (BT3OAS8M9)
   BTh + BTmalACP + BT8mnonACP → BTACP + BT10m3oundecACP + BTco2  (cytosol)
   Genes: (BT_0122 and BT_3358) or (BT_3358 and BT_3834)

80. 4-methyl-3-oxo-hexanoyl-ACPNADP+ oxidoreductase (BT3OAR4M6)
   BTh + BTnadph + BT4m3ohexACP ⇌ BTnadp + BT4m3hhexACP  (cytosol)
   Genes: BT_0972 or BT_2380

81. 4-methyl-3-hydroxy-hexanoyl-ACP hydro-lyase (BT3HAD4M6)
   BT4m3hhexACP → BTh2o + BT4mthex2eACP  (cytosol)
   Genes: BT_4206

82. 4-methyl-trans-hex-2-enoyl-ACPNAD+ oxidoreductase (A-specific) (BTEAR4M6x)
   BTh + BT4mthex2eACP + BTnadh → BT4mhexACP + BTnad  (cytosol)
   Genes: BT_4188

83. 4-methyl-hexanoyl-ACPmalonyl-[acyl-carrier-protein] C-acyltransferase (decarboxylating) (BT3OAS4M6)
   BTh + BTmalACP + BT4mhexACP → BTACP + BT6m3oocACP + BTco2  (cytosol)
   Genes: (BT_0122 and BT_3358) or (BT_3358 and BT_3834)

84. 6-methyl-3-oxo-octanoyl-ACPNADP+ oxidoreductase (BT3OAR6M8)
   BTh + BTnadph + BT6m3oocACP ⇌ BTnadp + BT6m3hocACP  (cytosol)
   Genes: BT_0972 or BT_2380

85. 6-methyl-3-hydroxy-octanoyl-ACP hydro-lyase (BT3HAD6M8)
   BT6m3hocACP → BTh2o + BT6mtoct2eACP  (cytosol)
   Genes: BT_4206

86. 6-methyl-trans-oct-2-enoyl-ACPNAD+ oxidoreductase (A-specific) (BTEAR6M8x)
   BTh + BT6mtoct2eACP + BTnadh → BT6mocACP + BTnad  (cytosol)
   Genes: BT_4188

87. 6-methyl-octanoyl-ACPmalonyl-[acyl-carrier-protein] C-acyltransferase (decarboxylating) (BT3OAS6M8)
   BTh + BTmalACP + BT6mocACP → BTACP + BT8m3odcaACP + BTco2  (cytosol)
   Genes: (BT_0122 and BT_3358) or (BT_3358 and BT_3834)

88. 8-methyl-3-oxo-decanoyl-ACPNADP+ oxidoreductase (BT3OAR8M10)
   BTh + BTnadph + BT8m3odcaACP ⇌ BTnadp + BT8m3hdcaACP  (cytosol)
   Genes: BT_0972 or BT_2380

89. 8-methyl-3-hydroxy-decanoyl-ACP hydro-lyase (BT3HAD8M10)
   BT8m3hdcaACP → BTh2o + BT8mtdec2eACP  (cytosol)
   Genes: BT_4206

90. 8-methyl-trans-dec-2-enoyl-ACPNAD+ oxidoreductase (A-specific) (BTEAR8M10x)
   BTh + BT8mtdec2eACP + BTnadh → BT8mdcaACP + BTnad  (cytosol)
   Genes: BT_4188

91. 8-methyl-decanoyl-ACPmalonyl-[acyl-carrier-protein] C-acyltransferase (decarboxylating) (BT3OAS8M10)
   BTh + BTmalACP + BT8mdcaACP → BTACP + BT10m3oddcaACP + BTco2  (cytosol)
   Genes: (BT_0122 and BT_3358) or (BT_3358 and BT_3834)

92. 5-methyl-3-oxo-hexanoyl-ACPNADP+ oxidoreductase (BT3OAR5M6)
   BTh + BTnadph + BT5m3ohexACP ⇌ BTnadp + BT5m3hhexACP  (cytosol)
   Genes: BT_0972 or BT_2380

93. 5-methyl-3-hydroxy-hexanoyl-ACP hydro-lyase (BT3HAD5M6)
   BT5m3hhexACP → BTh2o + BT5mthex2eACP  (cytosol)
   Genes: BT_4206

94. 5-methyl-trans-hex-2-enoyl-ACPNAD+ oxidoreductase (A-specific) (BTEAR5M6x)
   BTh + BT5mthex2eACP + BTnadh → BT5mhexACP + BTnad  (cytosol)
   Genes: BT_4188

95. 5-methyl-hexanoyl-ACPmalonyl-[acyl-carrier-protein] C-acyltransferase (decarboxylating) (BT3OAS5M6)
   BTh + BTmalACP + BT5mhexACP → BTACP + BT7m3oocACP + BTco2  (cytosol)
   Genes: (BT_0122 and BT_3358) or (BT_3358 and BT_3834)

96. 7-methyl-3-oxo-octanoyl-ACPNADP+ oxidoreductase (BT3OAR7M8)
   BTh + BTnadph + BT7m3oocACP ⇌ BTnadp + BT7m3hocACP  (cytosol)
   Genes: BT_0972 or BT_2380

97. 7-methyl-3-hydroxy-octanoyl-ACP hydro-lyase (BT3HAD7M8)
   BT7m3hocACP → BTh2o + BT7mtoct2eACP  (cytosol)
   Genes: BT_4206

98. 7-methyl-trans-oct-2-enoyl-ACPNAD+ oxidoreductase (A-specific) (BTEAR7M8x)
   BTh + BT7mtoct2eACP + BTnadh → BT7mocACP + BTnad  (cytosol)
   Genes: BT_4188

99. 7-methyl-octanoyl-ACPmalonyl-[acyl-carrier-protein] C-acyltransferase (decarboxylating) (BT3OAS7M8)
   BTh + BTmalACP + BT7mocACP → BTACP + BT9m3odcaACP + BTco2  (cytosol)
   Genes: (BT_0122 and BT_3358) or (BT_3358 and BT_3834)

100. 9-methyl-3-oxo-decanoyl-ACPNADP+ oxidoreductase (BT3OAR9M10)
   BTh + BTnadph + BT9m3odcaACP ⇌ BTnadp + BT9m3hdcaACP  (cytosol)
   Genes: BT_0972 or BT_2380

101. 9-methyl-3-hydroxy-decanoyl-ACP hydro-lyase (BT3HAD9M10)
   BT9m3hdcaACP → BTh2o + BT9mtdec2eACP  (cytosol)
   Genes: BT_4206

102. 9-methyl-trans-dec-2-enoyl-ACPNAD+ oxidoreductase (A-specific) (BTEAR9M10x)
   BTh + BT9mtdec2eACP + BTnadh → BT9mdcaACP + BTnad  (cytosol)
   Genes: BT_4188

103. 9-methyl-decanoyl-ACPmalonyl-[acyl-carrier-protein] C-acyltransferase (decarboxylating) (BT3OAS9M10)
   BTh + BTmalACP + BT9mdcaACP → BTACP + BT11m3oddcaACP + BTco2  (cytosol)
   Genes: (BT_0122 and BT_3358) or (BT_3358 and BT_3834)

104. 3-oxoacyl-[acyl-carrier-protein] reductase (n-C12:1) (BT3OAR121)
   BTh + BTnadph + BT3ocddec5eACP → BTnadp + BT3hcddec5eACP  (cytosol)
   Genes: BT_0972 or BT_2380

105. 3-hydroxyacyl-[acyl-carrier-protein] dehydratase (n-C12:1) (BT3HAD121)
   BT3hcddec5eACP → BTh2o + BTt3c5ddeceACP  (cytosol)
   Genes: BT_4206

106. enoyl-[acyl-carrier-protein] reductase (NADH) (n-C12:1) (BTEAR121x)
   BTh + BTt3c5ddeceACP + BTnadh → BTcddec5eACP + BTnad  (cytosol)
   Genes: BT_4188

107. 3-oxoacyl-[acyl-carrier-protein] synthase (n-C14:1) (BT3OAS141)
   BTh + BTmalACP + BTcddec5eACP → BTACP + BT3ocmrs7eACP + BTco2  (cytosol)
   Genes: (BT_0122 and BT_3358) or (BT_3358 and BT_3834)

108. 3-oxoacyl-[acyl-carrier-protein] reductase (n-C14:1) (BT3OAR141)
   BTh + BTnadph + BT3ocmrs7eACP → BTnadp + BT3hcmrs7eACP  (cytosol)
   Genes: BT_0972 or BT_2380

109. 3-hydroxyacyl-[acyl-carrier-protein] dehydratase (n-C14:1) (BT3HAD141)
   BT3hcmrs7eACP → BTh2o + BTt3c7mrseACP  (cytosol)
   Genes: BT_4206

110. enoyl-[acyl-carrier-protein] reductase (NADH) (n-C14:1) (BTEAR141x)
   BTh + BTt3c7mrseACP + BTnadh → BTtdeACP + BTnad  (cytosol)
   Genes: BT_4188

111. 3-oxoacyl-[acyl-carrier-protein] synthase (n-C16:1) (BT3OAS161)
   BTh + BTmalACP + BTtdeACP → BTACP + BT3ocpalm9eACP + BTco2  (cytosol)
   Genes: (BT_0122 and BT_3358) or (BT_3358 and BT_3834)

112. 3-oxoacyl-[acyl-carrier-protein] reductase (n-C16:1) (BT3OAR161)
   BTh + BTnadph + BT3ocpalm9eACP → BTnadp + BT3hcpalm9eACP  (cytosol)
   Genes: BT_0972 or BT_2380

113. 3-hydroxyacyl-[acyl-carrier-protein] dehydratase (n-C16:1) (BT3HAD161)
   BT3hcpalm9eACP → BTh2o + BTt3c9palmeACP  (cytosol)
   Genes: BT_4206

114. enoyl-[acyl-carrier-protein] reductase (NADH) (n-C16:1) (BTEAR161x)
   BTh + BTt3c9palmeACP + BTnadh → BThdeACP + BTnad  (cytosol)
   Genes: BT_4188

115. 3-oxoacyl-[acyl-carrier-protein] synthase (n-C18:1) (BT3OAS181)
   BTh + BTmalACP + BThdeACP → BTACP + BT3ocvac11eACP + BTco2  (cytosol)
   Genes: (BT_0122 and BT_3358) or (BT_3358 and BT_3834)

116. 3-oxoacyl-[acyl-carrier-protein] reductase (n-C18:1) (BT3OAR181)
   BTh + BTnadph + BT3ocvac11eACP → BTnadp + BT3hcvac11eACP  (cytosol)
   Genes: BT_0972 or BT_2380

117. 3-hydroxyacyl-[acyl-carrier-protein] dehydratase (n-C18:1) (BT3HAD181)
   BT3hcvac11eACP → BTh2o + BTt3c11vaceACP  (cytosol)
   Genes: BT_4206

118. enoyl-[acyl-carrier-protein] reductase (NADH) (n-C18:1) (BTEAR181x)
   BTh + BTt3c11vaceACP + BTnadh → BTnad + BTocteACP  (cytosol)
   Genes: BT_4188

119. 3-oxoacyl-[acyl-carrier-protein] synthase (n-C12:0) (BT3OAS120)
   BTh + BTmalACP + BTdcaACP → BTACP + BT3oddecACP + BTco2  (cytosol)
   Genes: (BT_0122 and BT_3358) or (BT_3358 and BT_3834)

120. 3-oxoacyl-[acyl-carrier-protein] synthase (n-C12:1) (BT3OAS121)
   BTh + BTmalACP + BTcdec3eACP → BTACP + BT3ocddec5eACP + BTco2  (cytosol)
   Genes: (BT_0122 and BT_3358) or (BT_3358 and BT_3834)

121. 2-methylpropionyl-ACPmalonyl-[acyl-carrier-protein] C-acyltransferase (decarboxylating) (BT3OAS2M3)
   BTh + BTmalACP + BT2mpropACP → BTACP + BT4m3opentACP + BTco2  (cytosol)
   Genes: (BT_0122 and BT_3358) or (BT_3358 and BT_3834)

122. 3-methylbutanoyl-ACPmalonyl-[acyl-carrier-protein] C-acyltransferase (decarboxylating) (BT3OAS3M4)
   BTh + BTmalACP + BT3mbutACP → BTACP + BT5m3ohexACP + BTco2  (cytosol)
   Genes: (BT_0122 and BT_3358) or (BT_3358 and BT_3834)

123. 4-methyl-3-oxo-hexanoyl-ACPmalonyl-[acyl-carrier-protein] C-acyltransferase (decarboxylating) (BT3OAS4M3O6)
   BTh + BT2mbutACP + BTmalACP → BTACP + BT4m3ohexACP + BTco2  (cytosol)
   Genes: (BT_0122 and BT_3358) or (BT_3358 and BT_3834)

124. enoyl-[acyl-carrier-protein] reductase (NADH) (n-C10:0) (BTEAR100x)
   BTh + BTtdec2eACP + BTnadh → BTdcaACP + BTnad  (cytosol)
   Genes: BT_4188

125. trans-2-decenoyl-ACP isomerase (BTT2DECAI)
   BTtdec2eACP ⇌ BTcdec3eACP  (cytosol)

126. glucosamine-1-phosphate N-acetyltransferase (BTG1PACT)
   BTaccoa + BTgam1p → BTh + BTcoa + BTacgam1p  (cytosol)

127. UTP-glucose-1-phosphate uridylyltransferase (irreversible) (BTGALUi)
   BTh + BTutp + BTg1p → BTppi + BTudpg  (cytosol)

128. UDP-N-acetylenolpyruvoylglucosamine reductase (BTUAPGR)
   BTh + BTnadph + BTuaccg → BTnadp + BTuamr  (cytosol)
   Genes: BT_1368

129. glutamate racemase (BTGLUR)
   BTglu-D ⇌ BTglu-L  (cytosol)
   Genes: BT_3722

130. phosphoglucosamine mutase (BTPGAMT)
   BTgam1p ⇌ BTgam6p  (cytosol)
   Genes: BT_3950

131. acetyl-CoA carboxylase (FPACCOAC)
   FPaccoa + FPatp + FPhco3 → FPh + FPpi + FPadp + FPmalcoa  (cytosol)
   Genes: (FAEPRAA2165_03065 or FAEPRAA2165_01536) and FAEPRAA2165_03066 and (FAEPRAA2165_02877 or FAEPRAA2165_00230)

132. 3-oxoacyl-[acyl-carrier-protein] reductase (n-C10:0) (FP3OAR100)
   FPh + FP3odecACP + FPnadph ⇌ FP3hdecACP + FPnadp  (cytosol)
   Genes: FAEPRAA2165_00678 or FAEPRAA2165_03071 or FAEPRAA2165_02653

133. 3-hydroxyacyl-[acyl-carrier-protein] dehydratase (n-C10:0) (FP3HAD100)
   FP3hdecACP → FPh2o + FPtdec2eACP  (cytosol)
   Genes: FAEPRAA2165_03073

134. D-alanine-D-alanine dipeptidase (FPALAALAD)
   FPh2o + FPalaala → 2 FPala-D  (cytosol)
   Genes: FAEPRAA2165_01711 or FAEPRAA2165_02209 or FAEPRAA2165_02977 or FAEPRAA2165_03449 or FAEPRAA2165_00232 or FAEPRAA2165_00501 or FAEPRAA2165_01023

135. D-alanine--D-alanine ligase (EC 6.3.2.4) (FPALAALA)
   FPatp + 2 FPala-D → FPh + FPpi + FPadp + FPalaala  (cytosol)
   Genes: FAEPRAA2165_01016

136. UDP-N-acetylmuramoyl-L-alanyl-D-glutamyl-meso-2,6-diaminopimeloyl-D-alanyl-D-alanine synthetase (FPUGMDDS)
   FPatp + FPalaala + FPugmd → FPh + FPpi + FPadp + FPugmda  (cytosol)
   Genes: FAEPRAA2165_00628

137. 3-oxoacyl-[acyl-carrier-protein] reductase (n-C12:0) (FP3OAR120)
   FPh + FPnadph + FP3oddecACP ⇌ FP3hddecACP + FPnadp  (cytosol)
   Genes: FAEPRAA2165_00678 or FAEPRAA2165_03071 or FAEPRAA2165_02653

138. 3-hydroxyacyl-[acyl-carrier-protein] dehydratase (n-C12:0) (FP3HAD120)
   FP3hddecACP → FPh2o + FPtddec2eACP  (cytosol)
   Genes: FAEPRAA2165_03073

139. undecaprenyl-diphosphatase (FPUDCPDP)
   FPh2o + FPudcpdp → FPh + FPpi + FPudcpp  (cytosol)
   Genes: FAEPRAA2165_00284

140. 3-oxoacyl-[acyl-carrier-protein] reductase (n-C12:1) (FP3OAR121)
   FPh + FPnadph + FP3ocddec5eACP → FP3hcddec5eACP + FPnadp  (cytosol)
   Genes: FAEPRAA2165_00678 or FAEPRAA2165_03071 or FAEPRAA2165_02653

141. 3-hydroxyacyl-[acyl-carrier-protein] dehydratase (n-C12:1) (FP3HAD121)
   FP3hcddec5eACP → FPh2o + FPt3c5ddeceACP  (cytosol)
   Genes: FAEPRAA2165_03073

142. enoyl-[acyl-carrier-protein] reductase (NADH) (n-C12:1) (FPEAR121x)
   FPh + FPt3c5ddeceACP + FPnadh → FPcddec5eACP + FPnad  (cytosol)
   Genes: FAEPRAA2165_03068

143. 3-oxoacyl-[acyl-carrier-protein] synthase (n-C14:1) (FP3OAS141)
   FPh + FPmalACP + FPcddec5eACP → FP3ocmrs7eACP + FPACP + FPco2  (cytosol)
   Genes: FAEPRAA2165_03072 and FAEPRAA2165_03067

144. 3-oxoacyl-[acyl-carrier-protein] reductase (n-C14:1) (FP3OAR141)
   FPh + FPnadph + FP3ocmrs7eACP → FP3hcmrs7eACP + FPnadp  (cytosol)
   Genes: FAEPRAA2165_00678 or FAEPRAA2165_03071 or FAEPRAA2165_02653

145. 3-hydroxyacyl-[acyl-carrier-protein] dehydratase (n-C14:1) (FP3HAD141)
   FP3hcmrs7eACP → FPh2o + FPt3c7mrseACP  (cytosol)
   Genes: FAEPRAA2165_03073

146. enoyl-[acyl-carrier-protein] reductase (NADH) (n-C14:1) (FPEAR141x)
   FPh + FPt3c7mrseACP + FPnadh → FPtdeACP + FPnad  (cytosol)
   Genes: FAEPRAA2165_03068

147. 3-oxoacyl-[acyl-carrier-protein] synthase (n-C16:1) (FP3OAS161)
   FPh + FPmalACP + FPtdeACP → FP3ocpalm9eACP + FPACP + FPco2  (cytosol)
   Genes: FAEPRAA2165_03072 and FAEPRAA2165_03067

148. 3-oxoacyl-[acyl-carrier-protein] reductase (n-C16:1) (FP3OAR161)
   FPh + FPnadph + FP3ocpalm9eACP → FP3hcpalm9eACP + FPnadp  (cytosol)
   Genes: FAEPRAA2165_00678 or FAEPRAA2165_03071 or FAEPRAA2165_02653

149. 3-hydroxyacyl-[acyl-carrier-protein] dehydratase (n-C16:1) (FP3HAD161)
   FP3hcpalm9eACP → FPh2o + FPt3c9palmeACP  (cytosol)
   Genes: FAEPRAA2165_03073

150. enoyl-[acyl-carrier-protein] reductase (NADH) (n-C16:1) (FPEAR161x)
   FPh + FPt3c9palmeACP + FPnadh → FPhdeACP + FPnad  (cytosol)
   Genes: FAEPRAA2165_03068

151. 3-oxoacyl-[acyl-carrier-protein] synthase (n-C18:1) (FP3OAS181)
   FPh + FPmalACP + FPhdeACP → FP3ocvac11eACP + FPACP + FPco2  (cytosol)
   Genes: FAEPRAA2165_03072 and FAEPRAA2165_03067

152. 3-oxoacyl-[acyl-carrier-protein] reductase (n-C18:1) (FP3OAR181)
   FPh + FPnadph + FP3ocvac11eACP → FP3hcvac11eACP + FPnadp  (cytosol)
   Genes: FAEPRAA2165_00678 or FAEPRAA2165_03071 or FAEPRAA2165_02653

153. 3-hydroxyacyl-[acyl-carrier-protein] dehydratase (n-C18:1) (FP3HAD181)
   FP3hcvac11eACP → FPh2o + FPt3c11vaceACP  (cytosol)
   Genes: FAEPRAA2165_03073

154. enoyl-[acyl-carrier-protein] reductase (NADH) (n-C18:1) (FPEAR181x)
   FPh + FPt3c11vaceACP + FPnadh → FPnad + FPocteACP  (cytosol)
   Genes: FAEPRAA2165_03068

155. 3-oxoacyl-[acyl-carrier-protein] reductase (n-C14:0) (FP3OAR140)
   FPh + FPnadph + FP3omrsACP ⇌ FP3hmrsACP + FPnadp  (cytosol)
   Genes: FAEPRAA2165_00678 or FAEPRAA2165_03071 or FAEPRAA2165_02653

156. 3-hydroxyacyl-[acyl-carrier-protein] dehydratase (n-C14:0) (FP3HAD140)
   FP3hmrsACP → FPh2o + FPtmrs2eACP  (cytosol)
   Genes: FAEPRAA2165_03073

157. enoyl-[acyl-carrier-protein] reductase (NADH) (n-C14:0) (FPEAR140x)
   FPh + FPtmrs2eACP + FPnadh → FPmyrsACP + FPnad  (cytosol)
   Genes: FAEPRAA2165_03068

158. 3-oxoacyl-[acyl-carrier-protein] synthase (n-C16:0) (FP3OAS160)
   FPh + FPmalACP + FPmyrsACP → FP3opalmACP + FPACP + FPco2  (cytosol)
   Genes: FAEPRAA2165_03072 and FAEPRAA2165_03067

159. 3-oxoacyl-[acyl-carrier-protein] reductase (n-C16:0) (FP3OAR160)
   FPh + FPnadph + FP3opalmACP ⇌ FP3hpalmACP + FPnadp  (cytosol)
   Genes: FAEPRAA2165_00678 or FAEPRAA2165_03071 or FAEPRAA2165_02653

160. 3-hydroxyacyl-[acyl-carrier-protein] dehydratase (n-C16:0) (FP3HAD160)
   FP3hpalmACP → FPh2o + FPtpalm2eACP  (cytosol)
   Genes: FAEPRAA2165_03073

161. enoyl-[acyl-carrier-protein] reductase (NADH) (n-C16:0) (FPEAR160x)
   FPh + FPtpalm2eACP + FPnadh → FPpalmACP + FPnad  (cytosol)
   Genes: FAEPRAA2165_03068

162. 3-oxoacyl-[acyl-carrier-protein] synthase (n-C18:0) (FP3OAS180)
   FPh + FPmalACP + FPpalmACP → FP3ooctdACP + FPACP + FPco2  (cytosol)
   Genes: FAEPRAA2165_03072 and FAEPRAA2165_03067

163. 3-oxoacyl-[acyl-carrier-protein] reductase (n-C18:0) (FP3OAR180)
   FPh + FPnadph + FP3ooctdACP ⇌ FP3hoctaACP + FPnadp  (cytosol)
   Genes: FAEPRAA2165_00678 or FAEPRAA2165_03071 or FAEPRAA2165_02653

164. 3-hydroxyacyl-[acyl-carrier-protein] dehydratase (n-C18:0) (FP3HAD180)
   FP3hoctaACP → FPh2o + FPtoctd2eACP  (cytosol)
   Genes: FAEPRAA2165_03073

165. enoyl-[acyl-carrier-protein] reductase (NADH) (n-C18:0) (FPEAR180x)
   FPh + FPtoctd2eACP + FPnadh → FPnad + FPocdcaACP  (cytosol)
   Genes: FAEPRAA2165_03068

166. 3-oxoacyl-[acyl-carrier-protein] reductase (n-C4:0) (FP3OAR40)
   FPh + FPnadph + FPactACP ⇌ FP3haACP + FPnadp  (cytosol)
   Genes: FAEPRAA2165_00678 or FAEPRAA2165_03071 or FAEPRAA2165_02653

167. 3-hydroxyacyl-[acyl-carrier-protein] dehydratase (n-C4:0) (FP3HAD40)
   FP3haACP → FPh2o + FPbut2eACP  (cytosol)
   Genes: FAEPRAA2165_03073

168. enoyl-[acyl-carrier-protein] reductase (NADH) (n-C4:0) (FPEAR40x)
   FPh + FPbut2eACP + FPnadh → FPbutACP + FPnad  (cytosol)
   Genes: FAEPRAA2165_03068

169. 3-oxoacyl-[acyl-carrier-protein] synthase (n-C6:0) (FP3OAS60)
   FPh + FPmalACP + FPbutACP → FP3ohexACP + FPACP + FPco2  (cytosol)
   Genes: FAEPRAA2165_03072 and FAEPRAA2165_03067

170. 3-oxoacyl-[acyl-carrier-protein] reductase (n-C6:0) (FP3OAR60)
   FPh + FPnadph + FP3ohexACP ⇌ FP3hhexACP + FPnadp  (cytosol)
   Genes: FAEPRAA2165_00678 or FAEPRAA2165_03071 or FAEPRAA2165_02653

171. 3-hydroxyacyl-[acyl-carrier-protein] dehydratase (n-C6:0) (FP3HAD60)
   FP3hhexACP → FPh2o + FPthex2eACP  (cytosol)
   Genes: FAEPRAA2165_03073

172. enoyl-[acyl-carrier-protein] reductase (NADH) (n-C6:0) (FPEAR60x)
   FPh + FPthex2eACP + FPnadh → FPhexACP + FPnad  (cytosol)
   Genes: FAEPRAA2165_03068

173. 3-oxoacyl-[acyl-carrier-protein] synthase (n-C8:0) (FP3OAS80)
   FPh + FPmalACP + FPhexACP → FP3ooctACP + FPACP + FPco2  (cytosol)
   Genes: FAEPRAA2165_03072 and FAEPRAA2165_03067

174. 3-oxoacyl-[acyl-carrier-protein] reductase (n-C8:0) (FP3OAR80)
   FPh + FPnadph + FP3ooctACP ⇌ FP3hoctACP + FPnadp  (cytosol)
   Genes: FAEPRAA2165_00678 or FAEPRAA2165_03071 or FAEPRAA2165_02653

175. 3-hydroxyacyl-[acyl-carrier-protein] dehydratase (n-C8:0) (FP3HAD80)
   FP3hoctACP → FPh2o + FPtoct2eACP  (cytosol)
   Genes: FAEPRAA2165_03073

176. enoyl-[acyl-carrier-protein] reductase (NADH) (n-C8:0) (FPEAR80x)
   FPh + FPtoct2eACP + FPnadh → FPocACP + FPnad  (cytosol)
   Genes: FAEPRAA2165_03068

177. 3-oxoacyl-[acyl-carrier-protein] synthase (n-C10:0) (FP3OAS100)
   FPh + FPmalACP + FPocACP → FP3odecACP + FPACP + FPco2  (cytosol)
   Genes: FAEPRAA2165_03072 and FAEPRAA2165_03067

178. 3-oxoacyl-[acyl-carrier-protein] synthase (n-C12:0) (FP3OAS120)
   FPh + FPmalACP + FPdcaACP → FP3oddecACP + FPACP + FPco2  (cytosol)
   Genes: FAEPRAA2165_03072 and FAEPRAA2165_03067

179. 3-oxoacyl-[acyl-carrier-protein] synthase (n-C12:1) (FP3OAS121)
   FPh + FPmalACP + FPcdec3eACP → FP3ocddec5eACP + FPACP + FPco2  (cytosol)
   Genes: FAEPRAA2165_03072 and FAEPRAA2165_03067

180. 3-oxoacyl-[acyl-carrier-protein] synthase (n-C14:0) (FP3OAS140)
   FPh + FPmalACP + FPddcaACP → FP3omrsACP + FPACP + FPco2  (cytosol)
   Genes: FAEPRAA2165_03072 and FAEPRAA2165_03067

181. enoyl-[acyl-carrier-protein] reductase (NADH) (n-C10:0) (FPEAR100x)
   FPh + FPtdec2eACP + FPnadh → FPdcaACP + FPnad  (cytosol)
   Genes: FAEPRAA2165_03068

182. enoyl-[acyl-carrier-protein] reductase (NADH) (n-C12:0) (FPEAR120x)
   FPh + FPtddec2eACP + FPnadh → FPddcaACP + FPnad  (cytosol)
   Genes: FAEPRAA2165_03068

183. UDP-N-acetylenolpyruvoylglucosamine reductase (FPUAPGR)
   FPh + FPnadph + FPuaccg → FPnadp + FPuamr  (cytosol)
   Genes: FAEPRAA2165_02363

184. UDP-N-acetylmuramoyl-L-alanine synthetase (FPUAMAS)
   FPatp + FPala-L + FPuamr → FPh + FPpi + FPadp + FPuama  (cytosol)
   Genes: FAEPRAA2165_01049

185. UDP-N-acetylmuramoyl-L-alanyl-D-glutamate synthetase (FPUAMAGS)
   FPatp + FPglu-D + FPuama → FPh + FPpi + FPadp + FPuamag  (cytosol)
   Genes: FAEPRAA2165_01556

186. UDP-N-acetylmuramoyl-L-alanyl-D-glutamyl-meso-2,6-diaminopimelate synthetase (FPUAAGDS)
   FPatp + FP26dap-M + FPuamag → FPh + FPpi + FPadp + FPugmd  (cytosol)
   Genes: FAEPRAA2165_00622

187. phospho-N-acetylmuramoyl-pentapeptide-transferase (gamma-glutamate) (FPPAPPT2)
   FPuGgla + FPudcpp → FPump + FPuaGgla  (cytosol)
   Genes: FAEPRAA2165_03365 or FAEPRAA2165_01293

188. UDP-N-acetylglucosamine-N-acetylmuramyl-(pentapeptide)pyrophosphoryl-undecaprenol N-acetylglucosamine transferase (FPUAGPT2)
   FPuaGgla + FPuacgam → FPh + FPudp + FPuaaGgla  (cytosol)
   Genes: FAEPRAA2165_00625

189. glutamine synthetase (uaaGgla) (FPGLNSP2)
   FPatp + FPnh4 + FPuaaGgla → FPh + FPpi + FPadp + FPuaaGgtla  (cytosol)
   Genes: FAEPRAA2165_02489

190. phospho-N-acetylmuramoyl-pentapeptide-transferase (meso-2,6-diaminopimelate) (FPPAPPT3)
   FPudcpp + FPugmda → FPump + FPuagmda  (cytosol)
   Genes: FAEPRAA2165_03365 or FAEPRAA2165_01293

191. UDP-N-acetylglucosamine-N-acetylmuramyl-(pentapeptide)pyrophosphoryl-undecaprenol N-acetylglucosamine transferase (FPUAGPT3)
   FPuagmda + FPuacgam → FPh + FPudp + FPuaagmda  (cytosol)
   Genes: FAEPRAA2165_00625

192. glutamine synthetase (uaagmda) (FPGLNSP3)
   FPatp + FPnh4 + FPuaagmda → FPh + FPpi + FPadp + FPuaagtmda  (cytosol)
   Genes: FAEPRAA2165_02489

193. Peptidoglycan subunit synthesis (FPPPTGS)
   FPuaagmda → FPh + FPudcpdp + FPpeptido_EC  (cytosol)
   Genes: (FAEPRAA2165_01104 or FAEPRAA2165_01419 or FAEPRAA2165_01508) and FAEPRAA2165_00505

194. trans-2-decenoyl-ACP isomerase (FPT2DECAI)
   FPtdec2eACP ⇌ FPcdec3eACP  (cytosol)
   Genes: FAEPRAA2165_03073

195. glucosamine-1-phosphate N-acetyltransferase (FPG1PACT)
   FPaccoa + FPgam1p → FPh + FPcoa + FPacgam1p  (cytosol)
   Genes: FAEPRAA2165_00662

196. glutamine synthetase (uaaAgld) (FPGLNSP1)
   FPatp + FPnh4 + FPuaaAgla → FPh + FPpi + FPadp + FPuaaAgtla  (cytosol)
   Genes: FAEPRAA2165_02489

197. phosphoglucosamine mutase (FPPGAMT)
   FPgam1p ⇌ FPgam6p  (cytosol)
   Genes: FAEPRAA2165_00615

198. UDPgalactopyranose mutase (FPUDPGALM)
   FPudpgal → FPudpgalfur  (cytosol)
   Genes: FAEPRAA2165_01246

199. D-alanine-D-alanine ligase (reversible) (ECALAALAR)
   2 ECala-D + ECatp ⇌ ECadp + ECalaala + ECh + ECpi  (cytosol)
   Genes: (b0381) or (b0092)

200. UDP-N-acetylmuramoyl-L-alanyl-D-glutamyl-meso-2,6-diaminopimeloyl-D-alanyl-D-alanine synthetase (ECUGMDDS)
   ECalaala + ECatp + ECugmd → ECadp + ECh + ECpi + ECugmda  (cytosol)
   Genes: b0086

201. 3-oxoacyl-[acyl-carrier-protein] reductase (n-C10:0) (EC3OAR100)
   EC3odecacp + ECh + ECnadph ⇌ EC3hdecacp + ECnadp  (cytosol)
   Genes: b1093

202. 3-hydroxyacyl-[acyl-carrier-protein] dehydratase (n-C10:0) (EC3HAD100)
   EC3hdecacp → ECh2o + ECtdec2eacp  (cytosol)
   Genes: (b0954) or (b0180)

203. fatty-acyl-ACP hydrolase (ECFA100ACPHI)
   ECdcaacp + ECh2o → ECacp + ECdca + ECh  (cytosol)
   Genes: b0404

204. acyl-[acyl-carrier-protein] synthetase (n-C14:0) (ECAACPS1)
   ECacp + ECatp + ECttdca → ECamp + ECmyrsacp + ECppi  (cytosol)
   Genes: b1094 and b2836

205. 3-oxoacyl-[acyl-carrier-protein] synthase (n-C16:0) (EC3OAS160)
   ECh + ECmalacp + ECmyrsacp → EC3opalmacp + ECacp + ECco2  (cytosol)
   Genes: (b2323) or (b1095)

206. 3-oxoacyl-[acyl-carrier-protein] reductase (n-C16:0) (EC3OAR160)
   EC3opalmacp + ECh + ECnadph ⇌ EC3hpalmacp + ECnadp  (cytosol)
   Genes: b1093

207. 3-hydroxyacyl-[acyl-carrier-protein] dehydratase (n-C16:0) (EC3HAD160)
   EC3hpalmacp → ECh2o + ECtpalm2eacp  (cytosol)
   Genes: (b0954) or (b0180)

208. fatty-acyl-ACP hydrolase (ECFA120ACPHI)
   ECddcaacp + ECh2o → ECacp + ECddca + ECh  (cytosol)
   Genes: b0404

209. acyl-[acyl-carrier-protein] synthetase  (n-C14:1) (ECAACPS2)
   ECacp + ECatp + ECttdcea → ECamp + ECppi + ECtdeacp  (cytosol)
   Genes: b1094 and b2836